One subsystem of Generated from BioCyc Pathway/Genome Database (AgileBioFoundry/synelcyc), a genome-scale metabolic model of an organism or community that the file does not name: 3 reactions and 2 genes.

1. Nicotinamide D-ribonucleotide phosphoribohydrolase, EC 3.2.2.14
   beta-nicotinamide D-ribonucleotide + H2O => D-ribofuranose 5-phosphate + nicotinamide + H+  (CCO-CYTOSOL)

2. Nicotinamide amidohydrolase, EC 3.5.1.19
   nicotinamide + H2O => ammonium + nicotinate  (CCO-CYTOSOL)
   Genes: SYNPCC7942_1548

3. Nicotinate D-ribonucleotide:pyrophosphate phosphoribosyltransferase, EC 6.3.4.21
   nicotinate + 5-phospho-alpha-D-ribose 1-diphosphate + ATP + H2O => beta-nicotinate D-ribonucleotide + diphosphate + ADP + phosphate  (CCO-CYTOSOL)
   Genes: SYNPCC7942_0206

Subsystem: NAD salvage pathway I (PNC VI cycle)